butanol and isobutanol biosynthesis (engineered) in an organism or community that the file does not name
Subsystem of GCA_030284685.1 (dienerlab/2026_strain_course), a genome-scale metabolic model of an organism or community that the file does not name. It holds 27 reactions and 9 genes.

- H+ + Pyruvate + TPP => CO2 + 2-Hydroxyethyl-ThPP in the cytosol. pyruvate:thiamin diphosphate acetaldehydetransferase (decarboxylating) (EC 2.2.1.6), encoded by (JASUZV010000003_1_176 or JASUZV010000010_1_8) and JASUZV010000003_1_83 and JASUZV010000003_1_84.
- NAD + Ethanol <=> H+ + NADH + Acetaldehyde in the cytosol. Ethanol:NAD+ oxidoreductase (EC 1.1.1.1), encoded by JASUZV010000001_1_28 or JASUZV010000009_1_120.
- NAD + D-erythro-3-Methylmalate => CO2 + NADH + 2-Oxobutyrate in the cytosol. (2R,3S)-3-methylmalate:NAD+ oxidoreductase (EC 1.1.1.85), encoded by JASUZV010000012_1_29.
- NAD + Glycerol <=> H+ + NADH + D-Glyceraldehyde in the cytosol. Glycerol:NAD+ oxidoreductase (EC 1.1.1.1), encoded by JASUZV010000001_1_244 or JASUZV010000001_1_28 or JASUZV010000006_1_26 or JASUZV010000009_1_120.
- NAD + Retinol <=> H+ + NADH + Retinal in the cytosol. Retinol:NAD+ oxidoreductase (EC 1.1.1.1), encoded by JASUZV010000001_1_28 or JASUZV010000009_1_120.
- NADH + Mevaldate => NAD + Mevalonic acid in the cytosol. (R)-Mevalonate:NAD+ oxidoreductase (EC 1.1.1.1), encoded by JASUZV010000001_1_28 or JASUZV010000009_1_120.
- H+ + NADH + Propanal <=> NAD + Optal in the cytosol. Propane-1,3-diol:NAD+ 1-oxidoreductase (EC 1.1.1.1), encoded by JASUZV010000001_1_28 or JASUZV010000009_1_120.
- NAD + 2-phenylethanol <=> H+ + NADH + alpha-Tolualdehyde in the cytosol. Phenylethylalcohol:NAD+ oxidoreductase (EC 1.1.1.1), encoded by JASUZV010000001_1_28 or JASUZV010000009_1_120.
- H+ + NADH + Butanal <=> NAD + n-Butanol in the cytosol. rxn02527 (EC 1.1.1.-), encoded by JASUZV010000009_1_120.
- H+ + 3MOP => CO2 + 2-Methylbutanal in the cytosol. (3S)-3-Methyl-2-oxopentanoate carboxy-lyase (EC 4.1.1.72), no gene assigned.
- NAD + Tyrosol <=> H+ + NADH + 4-Hydroxyphenylacetaldehyde in the cytosol. 4-Hydroxyphenylethanol:NAD+ oxidoreductase (EC 1.1.1.1), encoded by JASUZV010000001_1_28 or JASUZV010000009_1_120.
- NAD + 3-Isopropylmalate <=> H+ + NADH + 2-isopropyl-3-oxosuccinate in the cytosol. 3-Isopropylmalate:NAD+ oxidoreductase (EC 1.1.1.85), encoded by JASUZV010000012_1_29.
- NAD + 5beta-Cholestane-3alpha,7alpha,26-triol <=> H+ + NADH + 3alpha,7alpha-Dihydroxy-5beta-cholestan-26-al in the cytosol. rxn03282 (EC 1.1.1.1), encoded by JASUZV010000001_1_28 or JASUZV010000009_1_120.
- NAD + 3,4-Dihydroxyphenylethyleneglycol <=> H+ + NADH + 3,4-Dihydroxymandelaldehyde in the cytosol. 3,4-Dihydroxyphenylethyleneglycol:NAD+ oxidoreductase (EC 1.1.1.1), encoded by JASUZV010000001_1_28 or JASUZV010000009_1_120.
- NAD + Isoamyl alcohol <=> H+ + NADH + 3-Methylbutanal in the cytosol. 3-Methylbutanol:NAD(P) oxidoreductase (EC 1.1.1.1), encoded by JASUZV010000001_1_28 or JASUZV010000009_1_120.
- NAD + 1-Naphthalenemethanol <=> H+ + NADH + 1-Naphthaldehyde in the cytosol. 1-hydroxymethylnaphthalene:NAD+ oxidoreductase (EC 1.1.1.1), encoded by JASUZV010000001_1_28 or JASUZV010000009_1_120.
- NAD + (2-Naphthyl)methanol <=> H+ + NADH + 2-Naphthaldehyde in the cytosol. (2-naphthyl)methanol:NAD+ oxidoreductase (EC 1.1.1.1), encoded by JASUZV010000001_1_28 or JASUZV010000009_1_120.
- H+ + NADH + Chloral hydrate => H2O + NAD + Trichloroethanol in the cytosol. Trichloroethanol:NAD+ oxidoreductase (EC 1.1.1.1), encoded by JASUZV010000001_1_28 or JASUZV010000009_1_120.
- NAD + 3-Isopropylmalate => CO2 + NADH + 4MOP in the cytosol. 3-isopropylmalate dehydrogenase (EC 1.1.1.85), encoded by JASUZV010000012_1_29.
- H+ + 4MOP => CO2 + 3-Methylbutanal in the cytosol. 4-Methyl-2-oxopentanoate decarboxylase (EC 4.1.1.72), no gene assigned.
- H+ + NADH + Aldophosphamide <=> NAD + Alcophosphamide in the cytosol. alcophosphamide:NAD+ oxidoreductase (EC 1.1.1.1), encoded by JASUZV010000001_1_28 or JASUZV010000009_1_120.
- NAD + 2-Phenyl-1,3-propanediol monocarbamate <=> H+ + NADH + 3-Carbamoyl-2-phenylpropionaldehyde in the cytosol. 2-phenyl-1,3-propanediol monocarbamate:NAD+ oxidoreductase (EC 1.1.1.1), encoded by JASUZV010000001_1_28 or JASUZV010000009_1_120.
- NAD + 4-Hydroxy-5-phenyltetrahydro-1,3-oxazin-2-one <=> H+ + NADH + 5-Phenyl-1,3-oxazinane-2,4-dione in the cytosol. 4-hydroxy-5-phenyltetrahydro-1,3-oxazin-2-one:NAD+ oxidoreductase (EC 1.1.1.1), encoded by JASUZV010000001_1_28 or JASUZV010000009_1_120.
- CO2 + 2-methylpropanal => H+ + 3-Methyl-2-oxobutanoate in the cytosol. 3-Methyl-2-oxobutanoate decarboxylase (EC 4.1.1.72), no gene assigned.
- H+ + NADH + 2-methylpropanal => NAD + Isobutyl alcohol in the cytosol. aldehyde dehydrogenase (isobutyl alcohol, NAD) (EC 1.1.1.1), encoded by JASUZV010000001_1_28 or JASUZV010000009_1_120.
- NAD + trans-3-Chloro-2-propene-1-ol <=> H+ + NADH + 3-Chloroallyl aldehyde in the cytosol. trans-3-Chloro-2-propene-1-ol:NAD+ oxidoreductase (EC 1.1.1.1), encoded by JASUZV010000001_1_28 or JASUZV010000009_1_120.
- NAD + cis-3-Chloro-2-propene-1-ol <=> H+ + NADH + cis-3-Chloroallyl aldehyde in the cytosol. cis-3-Chloro-2-propene-1-ol:NAD+ oxidoreductase (EC 1.1.1.1), encoded by JASUZV010000001_1_28 or JASUZV010000009_1_120.

Genes: JASUZV010000003_1_176, JASUZV010000010_1_8, JASUZV010000003_1_83, JASUZV010000003_1_84, JASUZV010000001_1_28, JASUZV010000009_1_120, JASUZV010000012_1_29, JASUZV010000001_1_244, JASUZV010000006_1_26